A KEGG organism pathway
Organism: Bacillus sp. B25(2016b) (Prokaryotes > Bacteria > Bacilli > Bacillus)
Derived from the reference map by orthology, which does not show that the pathway is active here.
Only part of this genome's gene assignments is listed here.

Reactions:
* Propenoyl-CoA <=> Propanoyl-CoA. Propanoyl-CoA + NADP+ <=> Propenoyl-CoA + NADPH + H+ (R00919, EC 1.3.1.-). Catalysed by acrylyl-CoA reductase (NADPH): BAQ53_03675.
* Catechol <=> 2-Hydroxymuconate semialdehyde. Catechol + Oxygen <=> 2-Hydroxymuconate semialdehyde (R00816, EC 1.13.11.2). Catalysed by catechol 2,3-dioxygenase: BAQ53_20320.
* 4-Methylcatechol <=> 2-Hydroxy-5-methyl-cis,cis-muconic semialdehyde. 4-Methylcatechol + Oxygen <=> 2-Hydroxy-5-methyl-cis,cis-muconic semialdehyde (R05295, EC 1.13.11.2). Catalysed by catechol 2,3-dioxygenase: BAQ53_20320.
* 3-Phospho-D-glycerate <=> 3-Phospho-D-glyceroyl phosphate. ATP + 3-Phospho-D-glycerate <=> ADP + 3-Phospho-D-glyceroyl phosphate (R01512, EC 2.7.2.3). Catalysed by phosphoglycerate kinase: pgk (BAQ53_23980).
* D-Fructose 1,6-bisphosphate <=> D-Fructose 6-phosphate. D-Fructose 1,6-bisphosphate + H2O <=> D-Fructose 6-phosphate + Orthophosphate (R00762, EC 3.1.3.11). Catalysed by fructose-1,6-bisphosphatase II: BAQ53_23235.
* Uroporphyrinogen III <=> Precorrin 2. 2 S-Adenosyl-L-methionine + Uroporphyrinogen III <=> 2 S-Adenosyl-L-homocysteine + Precorrin 2 (R03194, EC 2.1.1.107). Catalysed by uroporphyrin-III C-methyltransferase: BAQ53_06795.
* D-Lysine <=> 6-Amino-2-oxohexanoate. D-Lysine + 2-Oxo acid <=> 6-Amino-2-oxohexanoate + D-Amino acid (R02851, EC 2.6.1.21). Catalysed by D-alanine transaminase: BAQ53_24535.
* 2,3-Dihydroxytoluene <=> 2-Hydroxy-6-keto-2,4-heptadienoate. 2,3-Dihydroxytoluene + Oxygen <=> 2-Hydroxy-6-keto-2,4-heptadienoate (R04089, EC 1.13.11.2). Catalysed by catechol 2,3-dioxygenase: BAQ53_20320.
* D-Glucose 1-phosphate <=> UDP-glucose. UTP + D-Glucose 1-phosphate <=> Diphosphate + UDP-glucose (R00289, EC 2.7.7.9). Catalysed by UTP--glucose-1-phosphate uridylyltransferase: BAQ53_24735.
* 3-Sulfocatechol <=> 2-Hydroxymuconate. 3-Sulfocatechol + Oxygen + H2O <=> 2-Hydroxymuconate + Sulfite (R07795, EC 1.13.11.2). Catalysed by catechol 2,3-dioxygenase: BAQ53_20320.
* 3-Vinylcatechol <=> 2-Hydroxy-6-oxoocta-2,4,7-trienoate. 3-Vinylcatechol + Oxygen <=> 2-Hydroxy-6-oxoocta-2,4,7-trienoate (R05404, EC 1.13.11.2). Catalysed by catechol 2,3-dioxygenase: BAQ53_20320.
* 4-Chlorocatechol <=> 5-Chloro-2-hydroxymuconic semialdehyde. 4-Chlorocatechol + Oxygen <=> 5-Chloro-2-hydroxymuconic semialdehyde (R05406, EC 1.13.11.2). Catalysed by catechol 2,3-dioxygenase: BAQ53_20320.

The pathway described above: Microbial metabolism in diverse environments - Bacillus sp. B25(2016b)
KEGG pathway babz01120
Class: Pathway map
